Biosynthesis of cofactors - Anaeromyxobacter dehalogenans 2CP-1 (part 1 of 2)
KEGG pathway acp01240
Organism: Anaeromyxobacter dehalogenans 2CP-1 (Prokaryotes > Bacteria > Myxococcota > Anaeromyxobacter)
Derived from the reference map by orthology, which does not show that the pathway is active here.
Class: Pathway map

Heme biosynthesis, plants and bacteria, glutamate => heme (module M00121, complete in this genome)
Step 1: L-Glutamate => L-Glutamyl-tRNA(Glu). tRNA(Glu) + L-Glutamate + ATP <=> L-Glutamyl-tRNA(Glu) + Diphosphate + AMP (R05578, EC 6.1.1.17). Catalysed by glutamyl-tRNA synthetase: A2cp1_0317, A2cp1_1352.
Step 2: L-Glutamyl-tRNA(Glu) => (S)-4-Amino-5-oxopentanoate. L-Glutamyl-tRNA(Glu) + NADPH + H+ <=> (S)-4-Amino-5-oxopentanoate + tRNA(Glu) + NADP+ (R04109, EC 1.2.1.70). Catalysed by glutamyl-tRNA reductase: A2cp1_1459, A2cp1_1969.
Step 3: (S)-4-Amino-5-oxopentanoate => 5-Aminolevulinate. 5-Aminolevulinate <=> (S)-4-Amino-5-oxopentanoate (R02272, EC 5.4.3.8). Catalysed by glutamate-1-semialdehyde 2,1-aminomutase: A2cp1_4499.
Step 4: 5-Aminolevulinate => Porphobilinogen. 2 5-Aminolevulinate <=> Porphobilinogen + 2 H2O (R00036, EC 4.2.1.24). Catalysed by porphobilinogen synthase: A2cp1_1503.
Step 5: Porphobilinogen => Hydroxymethylbilane. 4 Porphobilinogen + H2O <=> Hydroxymethylbilane + 4 Ammonia (R00084, EC 2.5.1.61). Catalysed by hydroxymethylbilane synthase: A2cp1_1460.
Step 6: Hydroxymethylbilane => Uroporphyrinogen III. Hydroxymethylbilane <=> Uroporphyrinogen III + H2O (R03165, EC 4.2.1.75). Catalysed by uroporphyrinogen-III synthase: A2cp1_1461.
Step 7: Uroporphyrinogen III => Coproporphyrinogen III. Uroporphyrinogen III <=> Coproporphyrinogen III + 4 CO2 (R03197, EC 4.1.1.37). Catalysed by uroporphyrinogen decarboxylase: A2cp1_1216.
Step 8: Coproporphyrinogen III => Protoporphyrinogen IX. Coproporphyrinogen III + Oxygen <=> Protoporphyrinogen IX + 2 CO2 + 2 H2O (R03220, EC 1.3.3.3). Catalysed by coproporphyrinogen III oxidase: A2cp1_1949. Alternatively: Coproporphyrinogen III + 2 S-Adenosyl-L-methionine <=> Protoporphyrinogen IX + 2 CO2 + 2 L-Methionine + 2 5'-Deoxyadenosine (R06895, EC 1.3.98.3). Catalysed by oxygen-independent coproporphyrinogen III oxidase: A2cp1_1217.
Step 9: Protoporphyrinogen IX => Protoporphyrin. Protoporphyrinogen IX + 3 Oxygen <=> Protoporphyrin + 3 Hydrogen peroxide (R03222, EC 1.3.3.4). Catalysed by protoporphyrinogen/coproporphyrinogen III oxidase: A2cp1_0611.
Step 10: Protoporphyrin => Heme. Protoporphyrin + Fe2+ <=> Heme + 2 H+ (R00310, EC 4.98.1.1). Catalysed by protoporphyrin/coproporphyrin ferrochelatase: A2cp1_1218.

Siroheme biosynthesis, glutamyl-tRNA => siroheme (module M00846, complete in this genome)
Step 1: L-Glutamyl-tRNA(Glu) => (S)-4-Amino-5-oxopentanoate. Reaction R04109 (A2cp1_1459, A2cp1_1969), as in step 2 of module M00121.
Step 2: (S)-4-Amino-5-oxopentanoate => 5-Aminolevulinate. Reaction R02272 (A2cp1_4499), as in step 3 of module M00121.
Step 3: 5-Aminolevulinate => Porphobilinogen. Reaction R00036 (A2cp1_1503), as in step 4 of module M00121.
Step 4: Porphobilinogen => Hydroxymethylbilane. Reaction R00084 (A2cp1_1460), as in step 5 of module M00121.
Step 5: Hydroxymethylbilane => Uroporphyrinogen III. Reaction R03165 (A2cp1_1461), as in step 6 of module M00121.
Step 6: Uroporphyrinogen III => Precorrin 2. 2 S-Adenosyl-L-methionine + Uroporphyrinogen III <=> 2 S-Adenosyl-L-homocysteine + Precorrin 2 (R03194, EC 2.1.1.107). Catalysed by uroporphyrin-III C-methyltransferase / precorrin-2 dehydrogenase / sirohydrochlorin ferrochelatase: A2cp1_3345.
Step 7: Precorrin 2 => Sirohydrochlorin. Precorrin 2 + NAD+ <=> Sirohydrochlorin + NADH + H+ (R03947, EC 1.3.1.76). Catalysed by uroporphyrin-III C-methyltransferase / precorrin-2 dehydrogenase / sirohydrochlorin ferrochelatase: A2cp1_3345.
Step 8: Sirohydrochlorin => Siroheme. Siroheme + 2 H+ <=> Fe2+ + Sirohydrochlorin (R02864, EC 4.99.1.4). Catalysed by uroporphyrin-III C-methyltransferase / precorrin-2 dehydrogenase / sirohydrochlorin ferrochelatase: A2cp1_3345.

NAD biosynthesis, aspartate => quinolinate => NAD (module M00115, complete in this genome)
Step 1: L-Aspartate => Iminoaspartate. L-Aspartate + Oxygen <=> Iminoaspartate + Hydrogen peroxide (R00481, EC 1.4.3.16). Catalysed by L-aspartate oxidase: A2cp1_3706.
Step 2: Iminoaspartate => Quinolinate. Quinolinate + 2 H2O + Orthophosphate <=> Iminoaspartate + Glycerone phosphate (R04292, EC 2.5.1.72). Catalysed by quinolinate synthase: A2cp1_3491.
Step 3: Quinolinate => Nicotinate D-ribonucleotide. Nicotinate D-ribonucleotide + Diphosphate + CO2 <=> Quinolinate + 5-Phospho-alpha-D-ribose 1-diphosphate (R03348, EC 2.4.2.19). Catalysed by nicotinate-nucleotide pyrophosphorylase (carboxylating): A2cp1_1570.
Step 4: Nicotinate D-ribonucleotide => Deamino-NAD+. ATP + Nicotinate D-ribonucleotide <=> Diphosphate + Deamino-NAD+ (R03005, EC 2.7.7.18). Catalysed by nicotinate-nucleotide adenylyltransferase: A2cp1_1549.
Step 5: Deamino-NAD+ => NAD+. ATP + Deamino-NAD+ + Ammonia <=> AMP + Diphosphate + NAD+ (R00189, EC 6.3.1.5). Catalysed by NAD+ synthase: A2cp1_2957. Alternatively: ATP + Deamino-NAD+ + L-Glutamine + H2O <=> AMP + Diphosphate + NAD+ + L-Glutamate (R00257, EC 6.3.5.1). Catalysed by NAD+ synthase (glutamine-hydrolysing): A2cp1_0307.

Pyrimidine ribonucleotide biosynthesis, UMP => UDP/UTP,CDP/CTP (module M00052, complete in this genome)
Step 1: UMP <=> UDP. ATP + UMP <=> ADP + UDP (R00158, EC 2.7.4.22). Catalysed by uridylate kinase: A2cp1_0302.
Step 2: UDP <=> UTP. ATP + UDP <=> ADP + UTP (R00156, EC 2.7.4.6). Catalysed by nucleoside-diphosphate kinase: A2cp1_2319.
Step 3: UTP => CTP. ATP + UTP + Ammonia <=> ADP + Orthophosphate + CTP (R00571, EC 6.3.4.2). Catalysed by CTP synthase: A2cp1_4327. Alternatively: ATP + UTP + L-Glutamine + H2O <=> ADP + Orthophosphate + CTP + L-Glutamate (R00573, EC 6.3.4.2). Catalysed by CTP synthase: A2cp1_4327.
Step 4: CTP <=> CDP. ATP + CDP <=> ADP + CTP (R00570, EC 2.7.4.6). Catalysed by nucleoside-diphosphate kinase: A2cp1_2319.

Pantothenate biosynthesis, valine/L-aspartate => pantothenate (module M00119, complete in this genome)
Step 1: L-Valine <=> 3-Methyl-2-oxobutanoic acid. L-Valine + 2-Oxoglutarate <=> 3-Methyl-2-oxobutanoic acid + L-Glutamate (R01214, EC 2.6.1.42). Catalysed by branched-chain amino acid aminotransferase: A2cp1_1179, A2cp1_2839, A2cp1_3577.
Step 2: 3-Methyl-2-oxobutanoic acid => 2-Dehydropantoate. 5,10-Methylenetetrahydrofolate + 3-Methyl-2-oxobutanoic acid + H2O <=> Tetrahydrofolate + 2-Dehydropantoate (R01226, EC 2.1.2.11). Catalysed by 3-methyl-2-oxobutanoate hydroxymethyltransferase: A2cp1_3823.
Step 3: 2-Dehydropantoate => (R)-Pantoate. (R)-Pantoate + NADP+ <=> 2-Dehydropantoate + NADPH + H+ (R02472, EC 1.1.1.169). Catalysed by 2-dehydropantoate 2-reductase: A2cp1_1681, A2cp1_1790.
Step 4: New starting compound: L-Aspartate => beta-Alanine. L-Aspartate <=> beta-Alanine + CO2 (R00489, EC 4.1.1.11). Catalysed by aspartate 1-decarboxylase: A2cp1_4194.
Step 5: (R)-Pantoate + beta-Alanine => Pantothenate. ATP + (R)-Pantoate + beta-Alanine <=> AMP + Diphosphate + Pantothenate (R02473, EC 6.3.2.1). Catalysed by pantoate--beta-alanine ligase: A2cp1_3822.

Coenzyme A biosynthesis, pantothenate => CoA (module M00120, complete in this genome)
Step 1: Pantothenate => D-4'-Phosphopantothenate. ATP + Pantothenate <=> ADP + D-4'-Phosphopantothenate (R03018, EC 2.7.1.33). Catalysed by type III pantothenate kinase: A2cp1_1572.
Step 2: D-4'-Phosphopantothenate => (R)-4'-Phosphopantothenoyl-L-cysteine. CTP + D-4'-Phosphopantothenate + L-Cysteine <=> CMP + Diphosphate + (R)-4'-Phosphopantothenoyl-L-cysteine (R04231, EC 6.3.2.5). Catalysed by phosphopantothenoylcysteine decarboxylase / phosphopantothenate---cysteine ligase: A2cp1_1587.
Step 3: (R)-4'-Phosphopantothenoyl-L-cysteine => Pantetheine 4'-phosphate. (R)-4'-Phosphopantothenoyl-L-cysteine <=> Pantetheine 4'-phosphate + CO2 (R03269, EC 4.1.1.36). Catalysed by phosphopantothenoylcysteine decarboxylase / phosphopantothenate---cysteine ligase: A2cp1_1587.
Step 4: Pantetheine 4'-phosphate => Dephospho-CoA. ATP + Pantetheine 4'-phosphate <=> Diphosphate + Dephospho-CoA (R03035, EC 2.7.7.3). Catalysed by pantetheine-phosphate adenylyltransferase: A2cp1_2205.
Step 5: Dephospho-CoA => CoA. ATP + Dephospho-CoA <=> ADP + CoA (R00130, EC 2.7.1.24). Catalysed by dephospho-CoA kinase: A2cp1_2870.

Biotin biosynthesis, pimeloyl-ACP/CoA => biotin (module M00123, complete in this genome)
Step 1: Pimeloyl-[acyl-carrier protein] => 8-Amino-7-oxononanoate. Pimeloyl-[acyl-carrier protein] + L-Alanine <=> 8-Amino-7-oxononanoate + Acyl-carrier protein + CO2 (R10124, EC 2.3.1.47). Catalysed by 8-amino-7-oxononanoate synthase: A2cp1_3602.
Step 2: New starting compound: Pimeloyl-CoA => 8-Amino-7-oxononanoate. Pimeloyl-CoA + L-Alanine <=> 8-Amino-7-oxononanoate + CoA + CO2 (R03210, EC 2.3.1.47). Catalysed by 8-amino-7-oxononanoate synthase: A2cp1_3602.
Step 3: 8-Amino-7-oxononanoate => 7,8-Diaminononanoate. S-Adenosyl-L-methionine + 8-Amino-7-oxononanoate <=> S-Adenosyl-4-methylthio-2-oxobutanoate + 7,8-Diaminononanoate (R03231, EC 2.6.1.62). Catalysed by adenosylmethionine---8-amino-7-oxononanoate aminotransferase: A2cp1_0087.
Step 4: 7,8-Diaminononanoate => Dethiobiotin. ATP + 7,8-Diaminononanoate + CO2 <=> ADP + Orthophosphate + Dethiobiotin (R03182, EC 6.3.3.3). Catalysed by dethiobiotin synthetase: A2cp1_0088.
Step 5: Dethiobiotin => Biotin. Dethiobiotin + Sulfur donor + 2 S-Adenosyl-L-methionine + 2 e- + 2 H+ <=> Biotin + 2 L-Methionine + 2 5'-Deoxyadenosine (R01078, EC 2.8.1.6). Catalysed by biotin synthase: A2cp1_3603.

Molybdenum cofactor biosynthesis, GTP => molybdenum cofactor (module M00880, complete in this genome)
Step 1: GTP => (8S)-3',8-Cyclo-7,8-dihydroguanosine 5'-triphosphate. GTP + S-Adenosyl-L-methionine + Reduced acceptor <=> (8S)-3',8-Cyclo-7,8-dihydroguanosine 5'-triphosphate + 5'-Deoxyadenosine + L-Methionine + Acceptor (R09394, EC 4.1.99.22). Catalysed by GTP 3',8-cyclase: A2cp1_0873, A2cp1_2100, A2cp1_2630.
Step 2: (8S)-3',8-Cyclo-7,8-dihydroguanosine 5'-triphosphate => Precursor Z. (8S)-3',8-Cyclo-7,8-dihydroguanosine 5'-triphosphate + H2O <=> Precursor Z + Diphosphate (R11372, EC 4.6.1.17). Catalysed by cyclic pyranopterin monophosphate synthase: A2cp1_4095.
Step 3: Precursor Z => Molybdopterin. Precursor Z + 2 Thiocarboxy-[sulfur-carrier protein] <=> Molybdopterin + 2 Sulfur-carrier protein (R09395, EC 2.8.1.12). Catalysed by MoaE-MoaD fusion protein: A2cp1_1248.
Step 4: Molybdopterin => Adenylated molybdopterin. ATP + Molybdopterin <=> Diphosphate + Adenylated molybdopterin (R09726, EC 2.7.7.75). Catalysed by molybdopterin adenylyltransferase: A2cp1_1391.
Step 5: Adenylated molybdopterin => Molybdoenzyme molybdenum cofactor. Adenylated molybdopterin + Molybdate <=> Molybdoenzyme molybdenum cofactor + AMP + H2O (R09735, EC 2.10.1.1). Catalysed by molybdopterin molybdotransferase: A2cp1_1524, A2cp1_2621.

Adenine ribonucleotide biosynthesis, IMP => ADP,ATP (module M00049, complete in this genome)
Step 1: IMP => N6-(1,2-Dicarboxyethyl)-AMP. GTP + IMP + L-Aspartate <=> GDP + Orthophosphate + N6-(1,2-Dicarboxyethyl)-AMP (R01135, EC 6.3.4.4). Catalysed by adenylosuccinate synthase: A2cp1_2691.
Step 2: N6-(1,2-Dicarboxyethyl)-AMP => AMP. N6-(1,2-Dicarboxyethyl)-AMP <=> Fumarate + AMP (R01083, EC 4.3.2.2). Catalysed by adenylosuccinate lyase: A2cp1_1237.
Step 3: AMP => ADP. ATP + AMP <=> 2 ADP (R00127, EC 2.7.4.3). Catalysed by adenylate kinase: A2cp1_2039.
Step 4: ADP => ATP. ATP + NDP <=> ADP + Nucleoside triphosphate (R00331, EC 2.7.4.6). Catalysed by nucleoside-diphosphate kinase: A2cp1_2319.

Lipoic acid biosynthesis, plants and bacteria, octanoyl-ACP => dihydrolipoyl-E2/H (module M00881, complete in this genome)
Step 1: Octanoyl-[acp] => [Lipoyl-carrier protein E2]-N6-octanoyl-L-lysine. Octanoyl-[acp] + Lipoyl-carrier protein E2 <=> [Lipoyl-carrier protein E2]-N6-octanoyl-L-lysine + Acyl-carrier protein (R12427, EC 2.3.1.181). Catalysed by lipoyl(octanoyl) transferase: A2cp1_2109.
Step 2: [Lipoyl-carrier protein E2]-N6-octanoyl-L-lysine => Enzyme N6-(dihydrolipoyl)lysine. [Lipoyl-carrier protein E2]-N6-octanoyl-L-lysine + [Fe-S] cluster scaffold protein carrying a [4Fe-4S]2+ cluster + 2 S-Adenosyl-L-methionine + 2 Reduced [2Fe-2S] ferredoxin + 8 H+ <=> Enzyme N6-(dihydrolipoyl)lysine + [Fe-S] cluster scaffold protein + 2 Hydrogen sulfide + 4 Fe2+ + 2 L-Methionine + 2 5'-Deoxyadenosine + 2 Oxidized [2Fe-2S] ferredoxin (R12423, EC 2.8.1.8). Catalysed by lipoyl synthase: A2cp1_2102.
Step 3: From the substrate of step 1: Octanoyl-[acp] => [Glycine cleavage system H]-N6-octanoyl-L-lysine. Octanoyl-[acp] + Glycine cleavage system H <=> [Glycine cleavage system H]-N6-octanoyl-L-lysine + Acyl-carrier protein (R12428, EC 2.3.1.181). Catalysed by lipoyl(octanoyl) transferase: A2cp1_2109.
Step 4: [Glycine cleavage system H]-N6-octanoyl-L-lysine => Dihydrolipoylprotein. [Glycine cleavage system H]-N6-octanoyl-L-lysine + [Fe-S] cluster scaffold protein carrying a [4Fe-4S]2+ cluster + 2 S-Adenosyl-L-methionine + 2 Reduced [2Fe-2S] ferredoxin + 8 H+ <=> Dihydrolipoylprotein + [Fe-S] cluster scaffold protein + 2 Hydrogen sulfide + 4 Fe2+ + 2 L-Methionine + 2 5'-Deoxyadenosine + 2 Oxidized [2Fe-2S] ferredoxin (R12424, EC 2.8.1.8). Catalysed by lipoyl synthase: A2cp1_2102.

Pimeloyl-ACP biosynthesis, BioC-BioH pathway, malonyl-ACP => pimeloyl-ACP (module M00572, partly present)
Step 1: Malonyl-[acyl-carrier protein] => Malonyl-[acp] methyl ester. S-Adenosyl-L-methionine + Malonyl-[acyl-carrier protein] <=> S-Adenosyl-L-homocysteine + Malonyl-[acp] methyl ester (R09543, EC 2.1.1.197). Catalysed by malonyl-CoA O-methyltransferase: A2cp1_3874.
Step 2: Malonyl-[acp] methyl ester => 3-Ketoglutaryl-[acp] methyl ester. Malonyl-[acp] methyl ester + Malonyl-[acyl-carrier protein] <=> 3-Ketoglutaryl-[acp] methyl ester + CO2 + Acyl-carrier protein (R10115, EC 2.3.1.179). Catalysed by 3-oxoacyl-[acyl-carrier-protein] synthase II: A2cp1_2930.
Step 3: 3-Ketoglutaryl-[acp] methyl ester => 3-Hydroxyglutaryl-[acp] methyl ester. 3-Ketoglutaryl-[acp] methyl ester + NADPH + H+ <=> 3-Hydroxyglutaryl-[acp] methyl ester + NADP+ (R10116, EC 1.1.1.100). Catalysed by 3-oxoacyl-[acyl-carrier protein] reductase: A2cp1_2743, A2cp1_2932, A2cp1_3331, A2cp1_3385.
Step 4: 3-Hydroxyglutaryl-[acp] methyl ester => Enoylglutaryl-[acp] methyl ester. 3-Hydroxyglutaryl-[acp] methyl ester <=> Enoylglutaryl-[acp] methyl ester + H2O (R10117, EC 4.2.1.59). Catalysed by 3-hydroxyacyl-[acyl-carrier-protein] dehydratase: A2cp1_1212.
Step 5: Enoylglutaryl-[acp] methyl ester => Glutaryl-[acp] methyl ester. Enoylglutaryl-[acp] methyl ester + NADPH + H+ <=> Glutaryl-[acp] methyl ester + NADP+ (R10118, EC 1.3.1.10). Catalysed by enoyl-[acyl-carrier protein] reductase I: A2cp1_3632.
Step 6: Glutaryl-[acp] methyl ester => 3-Ketopimeloyl-[acp] methyl ester. Glutaryl-[acp] methyl ester + Malonyl-[acyl-carrier protein] <=> 3-Ketopimeloyl-[acp] methyl ester + CO2 + Acyl-carrier protein (R10119, EC 2.3.1.179). Catalysed by 3-oxoacyl-[acyl-carrier-protein] synthase II: A2cp1_2930.
Step 7: 3-Ketopimeloyl-[acp] methyl ester => 3-Hydroxypimeloyl-[acp] methyl ester. 3-Ketopimeloyl-[acp] methyl ester + NADPH + H+ <=> 3-Hydroxypimeloyl-[acp] methyl ester + NADP+ (R10120, EC 1.1.1.100). Catalysed by 3-oxoacyl-[acyl-carrier protein] reductase: A2cp1_2743, A2cp1_2932, A2cp1_3331, A2cp1_3385.
Step 8: 3-Hydroxypimeloyl-[acp] methyl ester => Enoylpimeloyl-[acp] methyl ester. 3-Hydroxypimeloyl-[acp] methyl ester <=> Enoylpimeloyl-[acp] methyl ester + H2O (R10121, EC 4.2.1.59). Catalysed by 3-hydroxyacyl-[acyl-carrier-protein] dehydratase: A2cp1_1212.
Step 9: Enoylpimeloyl-[acp] methyl ester => Pimeloyl-[acyl-carrier protein] methyl ester. Enoylpimeloyl-[acp] methyl ester + NADPH + H+ <=> Pimeloyl-[acyl-carrier protein] methyl ester + NADP+ (R10122, EC 1.3.1.10). Catalysed by enoyl-[acyl-carrier protein] reductase I: A2cp1_3632.
Step 10: Pimeloyl-[acyl-carrier protein] methyl ester => Pimeloyl-[acyl-carrier protein]. Reaction R09725. No gene is listed for this step.

Riboflavin biosynthesis, plants and bacteria, GTP => riboflavin/FMN/FAD (module M00125, partly present)
Step 1: GTP => 2,5-Diamino-6-(5-phospho-D-ribosylamino)pyrimidin-4(3H)-one. GTP + 4 H2O <=> Formate + 2,5-Diamino-6-(5-phospho-D-ribosylamino)pyrimidin-4(3H)-one + 2 Orthophosphate (R00425, EC 3.5.4.25). Catalysed by GTP cyclohydrolase II: A2cp1_0537, A2cp1_2283; 3,4-dihydroxy 2-butanone 4-phosphate synthase / GTP cyclohydrolase II: A2cp1_2924.
Step 2: 2,5-Diamino-6-(5-phospho-D-ribosylamino)pyrimidin-4(3H)-one => 5-Amino-6-(5'-phosphoribosylamino)uracil. 2,5-Diamino-6-(5-phospho-D-ribosylamino)pyrimidin-4(3H)-one + H2O <=> 5-Amino-6-(5'-phosphoribosylamino)uracil + Ammonia (R03459, EC 3.5.4.26). Catalysed by diaminohydroxyphosphoribosylaminopyrimidine deaminase / 5-amino-6-(5-phosphoribosylamino)uracil reductase: A2cp1_2926.
Step 3: 5-Amino-6-(5'-phosphoribosylamino)uracil => 5-Amino-6-(5'-phospho-D-ribitylamino)uracil. 5-Amino-6-(5'-phospho-D-ribitylamino)uracil + NADP+ <=> 5-Amino-6-(5'-phosphoribosylamino)uracil + NADPH + H+ (R03458, EC 1.1.1.193). Catalysed by diaminohydroxyphosphoribosylaminopyrimidine deaminase / 5-amino-6-(5-phosphoribosylamino)uracil reductase: A2cp1_2926.
Step 4: 5-Amino-6-(5'-phospho-D-ribitylamino)uracil => 5-Amino-6-(1-D-ribitylamino)uracil. Reaction R07280. No gene is listed for this step.
Step 5: New starting compound: D-Ribulose 5-phosphate => L-3,4-Dihydroxybutan-2-one 4-phosphate. D-Ribulose 5-phosphate <=> L-3,4-Dihydroxybutan-2-one 4-phosphate + Formate (R07281, EC 4.1.99.12). Catalysed by 3,4-dihydroxy 2-butanone 4-phosphate synthase / GTP cyclohydrolase II: A2cp1_2924.
Step 6: 5-Amino-6-(1-D-ribitylamino)uracil + L-3,4-Dihydroxybutan-2-one 4-phosphate => 6,7-Dimethyl-8-(D-ribityl)lumazine. 5-Amino-6-(1-D-ribitylamino)uracil + L-3,4-Dihydroxybutan-2-one 4-phosphate <=> 6,7-Dimethyl-8-(D-ribityl)lumazine + 2 H2O + Orthophosphate (R04457, EC 2.5.1.78). Catalysed by 6,7-dimethyl-8-ribityllumazine synthase: A2cp1_2923.
Step 7: 6,7-Dimethyl-8-(D-ribityl)lumazine => Riboflavin. 2 6,7-Dimethyl-8-(D-ribityl)lumazine <=> Riboflavin + 5-Amino-6-(1-D-ribitylamino)uracil (R00066, EC 2.5.1.9). Catalysed by riboflavin synthase: A2cp1_2925.
Step 8: Riboflavin => FMN. ATP + Riboflavin <=> ADP + FMN (R00549, EC 2.7.1.26). Catalysed by riboflavin kinase / FMN adenylyltransferase: A2cp1_0655.
Step 9: FMN => FAD. ATP + FMN <=> Diphosphate + FAD (R00161, EC 2.7.7.2). Catalysed by riboflavin kinase / FMN adenylyltransferase: A2cp1_0655.

Heme biosynthesis, bacteria, glutamyl-tRNA => coproporphyrin III => heme (module M00926, partly present)
Step 1: L-Glutamyl-tRNA(Glu) => (S)-4-Amino-5-oxopentanoate. Reaction R04109 (A2cp1_1459, A2cp1_1969), as in step 2 of module M00121.
Step 2: (S)-4-Amino-5-oxopentanoate => 5-Aminolevulinate. Reaction R02272 (A2cp1_4499), as in step 3 of module M00121.
Step 3: 5-Aminolevulinate => Porphobilinogen. Reaction R00036 (A2cp1_1503), as in step 4 of module M00121.
Step 4: Porphobilinogen => Hydroxymethylbilane. Reaction R00084 (A2cp1_1460), as in step 5 of module M00121.
Step 5: Hydroxymethylbilane => Uroporphyrinogen III. Reaction R03165 (A2cp1_1461), as in step 6 of module M00121.
Step 6: Uroporphyrinogen III => Coproporphyrinogen III. Reaction R03197 (A2cp1_1216), as in step 7 of module M00121.
Step 7: Coproporphyrinogen III => Coproporphyrin III. Coproporphyrinogen III + 3 Oxygen <=> Coproporphyrin III + 3 Hydrogen peroxide (R04178, EC 1.3.3.15). Catalysed by protoporphyrinogen/coproporphyrinogen III oxidase: A2cp1_0611.
Step 8: Coproporphyrin III => Fe-coproporphyrin III. Fe-coproporphyrin III + 2 H+ <=> Coproporphyrin III + Fe2+ (R11329, EC 4.99.1.9). Catalysed by protoporphyrin/coproporphyrin ferrochelatase: A2cp1_1218.
Step 9: Fe-coproporphyrin III => Heme. Reaction R11522. No gene is listed for this step.
